One subsystem of AGORA2 Escherichia coli 2534 86, a genome-scale metabolic model of Escherichia coli 2534 86, version 2.01: 16 reactions and 31 genes.

reaction | equation | compartment | EC | gene rule | PMID
ADP:alpha-D-aldose-1-phosphate adenylyltransferase | ADP + beta-L-Aldose 1-phosphate <=> ADP-aldose + phosphate | cytosol | - | WP_001090398.1 | -
Amide hydrolase | Amide + H2O <=> R total + Ammonium | cytosol | - | WP_001298964.1 or EC253486_RS01625 | -
cyclic 2,3-diphosphoglycerate synthase | 2,3-bisphosphonato-D-glycerate(5-) + ATP + H+ <=> ADP + Cyclic 2,3-bisphospho-D-glycerate + phosphate | cytosol | - | WP_001219242.1 or EC253486_RS07730 | -
D-Glyceraldehyde 3-phosphate phosphatase | L-arginine + Glyceraldehyde 3-phosphate <=> H+ + L-N2-(2-Carboxyethyl)arginine + phosphate | cytosol | - | EC253486_RS05395 or WP_000357259.1 | -
Carboxylic Acid Dissociation | CO2 + H2O <=> H+ + Bicarbonate | cytosol | 4.2.1.1 | EC253486_RS22085 or EC253486_RS20865 or WP_000658652.1 or WP_000651599.1 | -
Peptidylproline Cis-Trans-Isomerase | Peptidylproline-(Omega=0) <=> Peptidylproline-(Omega=180) | cytosol | 5.2.1.8 | WP_000969356.1 or WP_000861334.1 | -
S-Adenosyl-L-Methionine:tRNA Guanine N7-Methyltransferase; | tRNA-Containing-N7-Methylguanine + S-Adenosyl-L-homocysteine + H+ <=> tRNA-Guanine + S-Adenosyl-L-methionine | cytosol | 2.1.1.33 | WP_000942525.1 | -
S-Adenosyl-L-Methionine:2- (3-Carboxy-3-Aminopropyl)-L-Histidine Methyltransferase | Peptide-2-[3-Carboxy-3-(Methylammonio)Propyl]-L-Histidine + S-Adenosyl-L-homocysteine + H+ <=> Peptide-2-(3-Carboxy-3-Aminopropyl)-L-Histidine + S-Adenosyl-L-methionine | cytosol | 2.1.1.98 | WP_000068701.1 | -
Aminoacyl-tRNA Aminoacylhydrolase | N-Substituted-Aminoacyl-tRNA + H2O => N-Substituted-Amino-Acid + tRNA | cytosol | 3.1.1.29 | EC253486_RS02310 | -
alcohol:NAD+ oxidoreductase | 2-Hydroxymethylnaphthalene + NAD+ <=> 2-Naphthaldehyde + H+ + NADH | cytosol | - | EC253486_RS20915 or EC253486_RS15925 or EC253486_RS14585 or WP_000737339.1 or EC253486_RS03545 or WP_001345756.1 or EC253486_RS23245 or WP_001345322.1 | -
alcohol:NAD+ oxidoreductase | 1-Hydroxymethylnaphthalene + NAD+ <=> 1-Naphthaldehyde + H+ + NADH | cytosol | - | EC253486_RS14585 or WP_001345756.1 or WP_000737339.1 or EC253486_RS23245 or EC253486_RS03545 or WP_001345322.1 or EC253486_RS20915 or EC253486_RS15925 | -
NAD+:peptide-diphthamide N-(ADP-D-ribosyl)transferase | NAD+ + Peptide diphthamide <=> H+ + Nicotinamide + Peptide N-(ADP-D-ribosyl)diphthamide | cytosol | - | WP_000477811.1 or EC253486_RS22775 | -
primary_alcohol:NAD+ oxidoreductase | Primary alcohol + NAD+ <=> Aldehyde + H+ + NADH | cytosol | - | EC253486_RS14585 or WP_000737339.1 or EC253486_RS23245 or WP_001345756.1 or EC253486_RS03545 or WP_001345322.1 or EC253486_RS20915 or EC253486_RS15925 | -
[Acetyl-CoA carboxylase] phosphate phosphohydrolase | [Acetyl-CoA carboxylase] phosphate + H2O <=> [Acetyl-CoA carboxylase] + H+ + phosphate | cytosol | - | WP_000482917.1 or WP_000057871.1 | -
Peroxidase (Multiple Substrates) | Hydrogen peroxide + methanol => formaldehyde + 2 H2O | cytosol | 1.11.1.21, 1.11.1.6, 1.11.1.7 | (EC253486_RS13040 or EC253486_RS01695) or (EC253486_RS01695 or WP_001199162.1) | -
Secondary_alcohol:NAD+ oxidoreductase | Secondary alcohol + NAD+ <=> H+ + Ketone + NADH | cytosol | - | WP_001345756.1 or WP_000737339.1 or EC253486_RS23245 or EC253486_RS03545 or EC253486_RS14585 or WP_001345322.1 or EC253486_RS20915 or EC253486_RS15925 | -

Subsystem: Miscellaneous